Pathway: Glutathione metabolism - Haemophilus influenzae R2846 (nontypeable)
KEGG pathway hie00480
Organism: Haemophilus influenzae R2846 (nontypeable) (Prokaryotes > Bacteria > other Gammaproteobacteria > Haemophilus)
The steps and any description are KEGG's general ones. This genome's genes are matched to them by orthology.
Class: Metabolism > Metabolism of other amino acids

Reactions
* NADPH + Glutathione disulfide => NADP+ + Glutathione. 2 Glutathione + NADP+ <=> Glutathione disulfide + NADPH + H+ (R00115, EC 1.8.1.7). Catalysed by glutathione reductase (NADPH): gor (R2846_0476).
* Cys-Gly => Glycine + L-Cysteine. Cys-Gly + H2O <=> L-Cysteine + Glycine (R00899, EC 3.4.11.1, 3.4.11.2, 3.4.11.23, 3.4.13.-). Catalysed by leucyl aminopeptidase: pepA (R2846_0686); aminopeptidase N: pepN (R2846_1090); dipeptidase D: pepD (R2846_1644); PepB aminopeptidase: pepB (R2846_1442).
* RX + Glutathione => R-S-Glutathione. RX + Glutathione <=> Halide + R-S-Glutathione (R03522, EC 2.5.1.18). Catalysed by glutathione S-transferase: bphH (R2846_0531).
* R-S-Cysteinylglycine => S-Substituted L-cysteine + Glycine. R-S-Cysteinylglycine + H2O <=> S-Substituted L-cysteine + Glycine (R04951, EC 3.4.11.1, 3.4.11.2, 3.4.11.23, 3.4.13.-). Catalysed by leucyl aminopeptidase: pepA; aminopeptidase N: pepN; dipeptidase D: pepD; PepB aminopeptidase: pepB.
* Glutathione => Glutathione disulfide. 2 Glutathione + ROOH <=> Glutathione disulfide + H2O + ROH (R12578, EC 1.11.1.27). Catalysed by glutathione-dependent peroxiredoxin: pgdX (R2846_0012).
* NADP+ => NADPH. 6-Phospho-D-gluconate + NADP+ <=> D-Ribulose 5-phosphate + CO2 + NADPH + H+ (R01528, EC 1.1.1.44). Catalysed by 6-phosphogluconate dehydrogenase: gnd (R2846_0030).
* NADP+ => NADPH. beta-D-Glucose 6-phosphate + NADP+ <=> D-Glucono-1,5-lactone 6-phosphate + NADPH + H+ (R02736, EC 1.1.1.363, 1.1.1.49). Catalysed by glucose-6-phosphate 1-dehydrogenase: zwf (R2846_0026).
